Pentose phosphate pathway in Bifidobacterium longum subsp. infantis
Subsystem of Bifidobacterium longum infantis ATCC 15697 (SysBioengLab/iLR578), a genome-scale metabolic model of Bifidobacterium longum subsp. infantis. It holds 18 reactions and 14 genes.

reaction | equation | compartment | EC | gene rule | PMID
Deoxyribokinase | ATP + 2-deoxy-D-ribose → 2-deoxy-D-ribose 5-phosphate(2-) + ADP + H+ | cytoplasm | 2.7.1.15 | Blon_0640 or Blon_0963 | -
2-dehydro-3-deoxy-phosphogluconate aldolase | 2-Dehydro-3-deoxy-D-gluconate 6-phosphate → Glyceraldehyde 3-phosphate + pyruvate | cytoplasm | 4.1.2.14 | - | -
phosphoketolase | phosphate + D-xylulose 5-phosphate(2-) ⇌ Acetyl phosphate + Glyceraldehyde 3-phosphate + H2O | cytoplasm | 4.1.2.9 | - | -
Transaldolase | Glyceraldehyde 3-phosphate + Sedoheptulose 7-phosphate ⇌ D-Erythrose 4-phosphate + D-Fructose 6-phosphate | cytoplasm | 2.2.1.2 | Blon_1095 | -
Sedoheptulose 1,7-bisphosphate D-glyceraldehyde-3-phosphate-lyase | Sedoheptulose 1,7-bisphosphate ⇌ Dihydroxyacetone phosphate + D-Erythrose 4-phosphate | cytoplasm | 4.1.2.13 | Blon_0120 | -
Transketolase | D-Erythrose 4-phosphate + D-xylulose 5-phosphate(2-) ⇌ D-Fructose 6-phosphate + Glyceraldehyde 3-phosphate | cytoplasm | 2.2.1.1 | Blon_1096 | -
Transketolase | alpha-D-Ribose 5-phosphate + D-xylulose 5-phosphate(2-) ⇌ Glyceraldehyde 3-phosphate + Sedoheptulose 7-phosphate | cytoplasm | 2.2.1.1 | Blon_1096 | -
beta-D-Glucose-6-phosphateNADP+ 1-oxoreductase | beta-D-glucose 6-phosphate + NADP+ ⇌ 6-phospho-D-glucono-1,5-lactone + H+ + NADPH | cytoplasm | 1.1.1.49 | Blon_0210 | -
Glucose 6-Phosphate Dehydrogenase | D-Glucose 6-phosphate + NADP+ ⇌ 6-phospho-D-glucono-1,5-lactone + H+ + NADPH | cytoplasm | 1.1.1.363, 1.1.1.49 | Blon_0210 | -
6-Phosphogluconolactonase | 6-phospho-D-glucono-1,5-lactone + H2O → 6-Phospho-D-gluconate + H+ | cytoplasm | 3.1.1.31 | Blon_0208 | -
Phosphogluconate Dehydrogenase | 6-Phospho-D-gluconate + NADP+ → CO2 + NADPH + D-ribulose 5-phosphate(2-) | cytoplasm | 1.1.1.351, 1.1.1.44 | Blon_0207 or Blon_0666 | -
Ribulose 5-Phosphate 3-Epimerase | D-ribulose 5-phosphate(2-) ⇌ D-xylulose 5-phosphate(2-) | cytoplasm | 5.1.3.1 | Blon_1368 | -
Ribose-5-Phosphate Isomerase | alpha-D-Ribose 5-phosphate ⇌ D-ribulose 5-phosphate(2-) | cytoplasm | 5.3.1.6 | Blon_2191 | -
gluconokinase | ATP + D-gluconate → 6-Phospho-D-gluconate + ADP + H+ | cytoplasm | 2.7.1.12 | Blon_0666 | -
Ribokinase | ATP + D-ribose → ADP + H+ + alpha-D-Ribose 5-phosphate | cytoplasm | 2.7.1.15 | Blon_0640 or Blon_0963 | -
Phosphoribosylpyrophosphate Synthetase | ATP + alpha-D-Ribose 5-phosphate ⇌ AMP + H+ + 5-Phospho-alpha-D-ribose 1-diphosphate | cytoplasm | 2.7.6.1 | Blon_1726 or Blon_0233 | -
D-Ribulokinase | ATP + D-ribulose → ADP + H+ + D-ribulose 5-phosphate(2-) | cytoplasm | 2.7.1.47 | Blon_0424 | -
L-ribulokinase (L-ribulose) | ATP + L-Ribulose → ADP + H+ + L-Ribulose 5-phosphate | cytoplasm | 2.7.1.16 | Blon_0424 | -

Genes: Blon_0640, Blon_0963, Blon_0120, Blon_0210, Blon_0207, Blon_0666, Blon_0208, Blon_1726, Blon_0233, Blon_0424, Blon_1368, Blon_2191, Blon_1095, Blon_1096